17428 (SBRG/Pseudomonas_putida_GEMs): Pentose phosphate pathway
Organism: an organism or community that the file does not name
12 reactions and 15 genes.
The model file names no subsystems; reactions are grouped by the subsystem or pathway that their identifiers have in BiGG, VMH, KEGG or MetaCyc, so a group may be only a fragment of its pathway.

1. glucose 6 phosphate dehydrogenase, EC 1.1.1.49
   D-Glucose 6-phosphate + NADP+ -> 6-phospho-D-glucono-1,5-lactone + H+ + NADPH  (cytosol)
   Genes: PP_1022 or PP_5351 or PP_4042

2. 6 phosphogluconolactonase, EC 3.1.1.31
   6-phospho-D-glucono-1,5-lactone + H2O -> 6-Phospho-D-gluconate + H+  (cytosol)
   Genes: 12633_01044
   MetaNetX MNXR94823

3. 6 phosphogluconate dehydratase, EC 4.2.1.12
   6-Phospho-D-gluconate -> 2-Dehydro-3-deoxy-D-gluconate 6-phosphate + H2O  (cytosol)
   Genes: 12633_01032 or 12633_00974 or 12633_01325
   MetaNetX MNXR95063

4. 2 dehydro 3 deoxy phosphogluconate aldolase, EC 4.1.2.14
   2-Dehydro-3-deoxy-D-gluconate 6-phosphate -> Glyceraldehyde 3-phosphate + Pyruvate  (cytosol)
   Genes: PP_1024

5. transaldolase, EC 2.2.1.2
   Glyceraldehyde 3-phosphate + Sedoheptulose 7-phosphate <-> D-Erythrose 4-phosphate + D-Fructose 6-phosphate  (cytosol)
   Genes: 12633_01674
   MetaNetX MNXR97011

6. transketolase, EC 2.2.1.1
   D-Erythrose 4-phosphate + D-Xylulose 5-phosphate <-> D-Fructose 6-phosphate + Glyceraldehyde 3-phosphate  (cytosol)
   Genes: PP_4965

7. transketolase, EC 2.2.1.1
   Alpha-D-Ribose 5-phosphate + D-Xylulose 5-phosphate <-> Glyceraldehyde 3-phosphate + Sedoheptulose 7-phosphate  (cytosol)
   Genes: PP_4965
   MetaNetX MNXR104868

8. phosphogluconate dehydrogenase, EC 1.1.1.44
   6-Phospho-D-gluconate + NADP+ -> CO2 + NADPH + D-Ribulose 5-phosphate  (cytosol)
   Genes: PP_4043

9. ribulose 5 phosphate 3 epimerase, EC 5.1.3.1
   D-Ribulose 5-phosphate <-> D-Xylulose 5-phosphate  (cytosol)
   Genes: PP_0415
   MetaNetX MNXR96451

10. ribose 5 phosphate isomerase, EC 5.3.1.6
   Alpha-D-Ribose 5-phosphate <-> D-Ribulose 5-phosphate  (cytosol)
   Genes: PP_5150 or 12633_05269
   MetaNetX MNXR104084

11. Glucose 6 phosphate isomerase, EC 5.3.1.9
   D-Glucose 6-phosphate <-> Beta D glucose 6 phosphate  (cytosol)
   Genes: PP_4701
   MetaNetX MNXR99910

12. beta D Glucose 6 phosphateNADP 1 oxoreductase, EC 1.1.1.49
   Beta D glucose 6 phosphate + NADP+ -> 6-phospho-D-glucono-1,5-lactone + H+ + NADPH  (cytosol)
   Genes: PP_1022 or PP_5351 or PP_4042

Genes: PP_1024, 12633_01032, 12633_00974, 12633_01325, PP_1022, PP_5351, PP_4042, PP_4701, PP_4043, 12633_01044, PP_0415, PP_5150, 12633_05269, 12633_01674, PP_4965